Biosynthesis of secondary metabolites - Streptomyces sp. WP-1 (part 1 of 2)
KEGG pathway strw01110
Organism: Streptomyces sp. WP-1 (Prokaryotes > Bacteria > Actinomycetota > Streptomyces)
Projected from a reference pathway through KEGG orthologs, so not all of it need apply to this organism.
Only part of this genome's gene assignments is listed here.
Class: Pathway map

[Valine/isoleucine biosynthesis, pyruvate => valine / 2-oxobutanoate => isoleucine (module M00019, complete in this genome)]
Step 1: Pyruvate <=> (S)-2-Acetolactate. (S)-2-Acetolactate + CO2 <=> 2 Pyruvate (R00226, EC 2.2.1.6). Catalysed by acetolactate synthase I/II/III large subunit: QHG49_22385; acetolactate synthase I/III small subunit: ilvN (QHG49_11085).
Step 2: (S)-2-Acetolactate <=> 3-Hydroxy-3-methyl-2-oxobutanoic acid (R05071, EC 1.1.1.86). Catalysed by ketol-acid reductoisomerase: ilvC (QHG49_11080).
Step 3: 3-Hydroxy-3-methyl-2-oxobutanoic acid <=> (R)-2,3-Dihydroxy-3-methylbutanoate. (R)-2,3-Dihydroxy-3-methylbutanoate + NADP+ <=> 3-Hydroxy-3-methyl-2-oxobutanoic acid + NADPH + H+ (R04440, EC 1.1.1.86). Catalysed by ketol-acid reductoisomerase: ilvC.
* Alternative to steps 2-3: (S)-2-Acetolactate => (R)-2,3-Dihydroxy-3-methylbutanoate. (R)-2,3-Dihydroxy-3-methylbutanoate + NADP+ <=> (S)-2-Acetolactate + NADPH + H+ (R04439, EC 1.1.1.86). Catalysed by ketol-acid reductoisomerase: ilvC.
Step 4: (R)-2,3-Dihydroxy-3-methylbutanoate <=> 3-Methyl-2-oxobutanoic acid. (R)-2,3-Dihydroxy-3-methylbutanoate <=> 3-Methyl-2-oxobutanoic acid + H2O (R04441, EC 4.2.1.9). Catalysed by dihydroxy-acid dehydratase: ilvD (QHG49_15785).
Step 5: 3-Methyl-2-oxobutanoic acid <=> L-Valine. L-Valine + 2-Oxoglutarate <=> 3-Methyl-2-oxobutanoic acid + L-Glutamate (R01214, EC 2.6.1.42). Catalysed by branched-chain amino acid aminotransferase: QHG49_11035.
Step 6: New starting compound: 2-Oxobutanoate <=> (S)-2-Aceto-2-hydroxybutanoate. Pyruvate + 2-Oxobutanoate <=> (S)-2-Aceto-2-hydroxybutanoate + CO2 (R08648, EC 2.2.1.6). Catalysed by acetolactate synthase I/II/III large subunit: QHG49_22385; acetolactate synthase I/III small subunit: ilvN.
Step 7: (S)-2-Aceto-2-hydroxybutanoate <=> (R)-3-Hydroxy-3-methyl-2-oxopentanoate (R05069, EC 1.1.1.86). Catalysed by ketol-acid reductoisomerase: ilvC.
Step 8: (R)-3-Hydroxy-3-methyl-2-oxopentanoate <=> (R)-2,3-Dihydroxy-3-methylpentanoate. (R)-2,3-Dihydroxy-3-methylpentanoate + NADP+ <=> (R)-3-Hydroxy-3-methyl-2-oxopentanoate + NADPH + H+ (R05068, EC 1.1.1.86). Catalysed by ketol-acid reductoisomerase: ilvC.
Step 9: (R)-2,3-Dihydroxy-3-methylpentanoate <=> (S)-3-Methyl-2-oxopentanoic acid. (R)-2,3-Dihydroxy-3-methylpentanoate <=> (S)-3-Methyl-2-oxopentanoic acid + H2O (R05070, EC 4.2.1.9). Catalysed by dihydroxy-acid dehydratase: ilvD.
Step 10: (S)-3-Methyl-2-oxopentanoic acid <=> L-Isoleucine. L-Isoleucine + 2-Oxoglutarate <=> (S)-3-Methyl-2-oxopentanoic acid + L-Glutamate (R02199, EC 2.6.1.42). Catalysed by branched-chain amino acid aminotransferase: QHG49_11035.

[Histidine biosynthesis, PRPP => histidine (module M00026, complete in this genome)]
Step 1: 5-Phospho-alpha-D-ribose 1-diphosphate <=> 1-(5-Phospho-D-ribosyl)-ATP. 1-(5-Phospho-D-ribosyl)-ATP + Diphosphate <=> ATP + 5-Phospho-alpha-D-ribose 1-diphosphate (R01071, EC 2.4.2.17). Catalysed by ATP phosphoribosyltransferase: hisG (QHG49_29030).
Step 2: 1-(5-Phospho-D-ribosyl)-ATP <=> Phosphoribosyl-AMP. Reaction R04035.
Step 3: Phosphoribosyl-AMP <=> 5-(5-Phospho-D-ribosylaminoformimino)-1-(5-phosphoribosyl)-imidazole-4-carboxamide. Phosphoribosyl-AMP + H2O <=> 5-(5-Phospho-D-ribosylaminoformimino)-1-(5-phosphoribosyl)-imidazole-4-carboxamide (R04037, EC 3.5.4.19). Catalysed by phosphoribosyl-AMP cyclohydrolase: hisI (QHG49_25960).
Step 4: 5-(5-Phospho-D-ribosylaminoformimino)-1-(5-phosphoribosyl)-imidazole-4-carboxamide <=> N-(5'-Phospho-D-1'-ribulosylformimino)-5-amino-1-(5''-phospho-D-ribosyl)-4-imidazolecarboxamide. Reaction R04640.
Step 5: N-(5'-Phospho-D-1'-ribulosylformimino)-5-amino-1-(5''-phospho-D-ribosyl)-4-imidazolecarboxamide <=> D-erythro-1-(Imidazol-4-yl)glycerol 3-phosphate. N-(5'-Phospho-D-1'-ribulosylformimino)-5-amino-1-(5''-phospho-D-ribosyl)-4-imidazolecarboxamide + L-Glutamine <=> D-erythro-1-(Imidazol-4-yl)glycerol 3-phosphate + 1-(5'-Phosphoribosyl)-5-amino-4-imidazolecarboxamide + L-Glutamate (R04558, EC 4.3.2.10). Catalysed by imidazole glycerol-phosphate synthase subunit HisF: hisF (QHG49_25935); imidazole glycerol-phosphate synthase subunit HisH: hisH (QHG49_25920).
Step 6: D-erythro-1-(Imidazol-4-yl)glycerol 3-phosphate <=> 3-(Imidazol-4-yl)-2-oxopropyl phosphate. D-erythro-1-(Imidazol-4-yl)glycerol 3-phosphate <=> 3-(Imidazol-4-yl)-2-oxopropyl phosphate + H2O (R03457, EC 4.2.1.19). Catalysed by imidazoleglycerol-phosphate dehydratase: hisB (QHG49_25910).
Step 7: 3-(Imidazol-4-yl)-2-oxopropyl phosphate <=> L-Histidinol phosphate. Reaction R03243.
Step 8: L-Histidinol phosphate <=> L-Histidinol. L-Histidinol phosphate + H2O <=> L-Histidinol + Orthophosphate (R03013, EC 3.1.3.15). Catalysed by histidinol-phosphatase: hisN (QHG49_12530).
Step 9: L-Histidinol <=> L-Histidinal. L-Histidinol + NAD+ <=> L-Histidinal + NADH + H+ (R03012, EC 1.1.1.23). Catalysed by histidinol dehydrogenase: hisD (QHG49_25900).
Step 10: L-Histidinal <=> L-Histidine. L-Histidinal + H2O + NAD+ <=> L-Histidine + NADH + H+ (R01163, EC 1.1.1.23). Catalysed by histidinol dehydrogenase: hisD.

[C5 isoprenoid biosynthesis, non-mevalonate pathway (module M00096, complete in this genome)]
Step 1: D-Glyceraldehyde 3-phosphate + Pyruvate <=> 1-Deoxy-D-xylulose 5-phosphate. Pyruvate + D-Glyceraldehyde 3-phosphate <=> 1-Deoxy-D-xylulose 5-phosphate + CO2 (R05636, EC 2.2.1.7). Catalysed by 1-deoxy-D-xylulose-5-phosphate synthase: dxs (QHG49_05990), dxs (QHG49_08425).
Step 2: 1-Deoxy-D-xylulose 5-phosphate <=> 2-C-Methyl-D-erythritol 4-phosphate. 2-C-Methyl-D-erythritol 4-phosphate + NADP+ <=> 1-Deoxy-D-xylulose 5-phosphate + NADPH + H+ (R05688, EC 1.1.1.267). Catalysed by 1-deoxy-D-xylulose-5-phosphate reductoisomerase: dxr (QHG49_10255).
Step 3: 2-C-Methyl-D-erythritol 4-phosphate <=> 4-(Cytidine 5'-diphospho)-2-C-methyl-D-erythritol. 2-C-Methyl-D-erythritol 4-phosphate + CTP <=> 4-(Cytidine 5'-diphospho)-2-C-methyl-D-erythritol + Diphosphate (R05633, EC 2.7.7.60). Catalysed by 2-C-methyl-D-erythritol 4-phosphate cytidylyltransferase: ispD (QHG49_19225).
Step 4: 4-(Cytidine 5'-diphospho)-2-C-methyl-D-erythritol <=> 2-Phospho-4-(cytidine 5'-diphospho)-2-C-methyl-D-erythritol. Reaction R05634.
Step 5: 2-Phospho-4-(cytidine 5'-diphospho)-2-C-methyl-D-erythritol <=> 2-C-Methyl-D-erythritol 2,4-cyclodiphosphate. 2-Phospho-4-(cytidine 5'-diphospho)-2-C-methyl-D-erythritol <=> 2-C-Methyl-D-erythritol 2,4-cyclodiphosphate + CMP (R05637, EC 4.6.1.12). Catalysed by 2-C-methyl-D-erythritol 2,4-cyclodiphosphate synthase: ispF (QHG49_19230).
Step 6: 2-C-Methyl-D-erythritol 2,4-cyclodiphosphate <=> 1-Hydroxy-2-methyl-2-butenyl 4-diphosphate. 2-C-Methyl-D-erythritol 2,4-cyclodiphosphate + 2 Reduced ferredoxin <=> 1-Hydroxy-2-methyl-2-butenyl 4-diphosphate + H2O + 2 Oxidized ferredoxin (R08689, EC 1.17.7.1). Catalysed by (E)-4-hydroxy-3-methylbut-2-enyl-diphosphate synthase: ispG (QHG49_05995), ispG (QHG49_10245). Alternatively: 1-Hydroxy-2-methyl-2-butenyl 4-diphosphate + H2O + Oxidized flavodoxin <=> 2-C-Methyl-D-erythritol 2,4-cyclodiphosphate + Reduced flavodoxin (R10859, EC 1.17.7.3). Catalysed by (E)-4-hydroxy-3-methylbut-2-enyl-diphosphate synthase: ispG.
Step 7: 1-Hydroxy-2-methyl-2-butenyl 4-diphosphate <=> Isopentenyl diphosphate. Reaction R05884.
Step 8: Isopentenyl diphosphate <=> Dimethylallyl diphosphate (R01123, EC 5.3.3.2). Catalysed by isopentenyl-diphosphate Delta-isomerase: idi (QHG49_06080).

[Glyoxylate cycle (module M00012, complete in this genome)]
Step 1: Acetyl-CoA + Oxaloacetate <=> Citrate. Citrate + CoA <=> Acetyl-CoA + H2O + Oxaloacetate (R00351, EC 2.3.3.1). Catalysed by citrate synthase: QHG49_09515, QHG49_33020, QHG49_33045.
Step 2: Citrate <=> cis-Aconitate. Citrate <=> cis-Aconitate + H2O (R01325, EC 4.2.1.3). Catalysed by aconitate hydratase A / 2-methylisocitrate dehydratase: acnA (QHG49_08505).
Step 3: cis-Aconitate <=> Isocitrate. Isocitrate <=> cis-Aconitate + H2O (R01900, EC 4.2.1.3). Catalysed by aconitate hydratase A / 2-methylisocitrate dehydratase: acnA.
Step 4: Isocitrate <=> Glyoxylate. Isocitrate <=> Succinate + Glyoxylate (R00479, EC 4.1.3.1). Catalysed by isocitrate/methylisocitrate lyase: aceA (QHG49_04805).
Step 5: Acetyl-CoA + Glyoxylate <=> (S)-Malate. (S)-Malate + CoA <=> Acetyl-CoA + H2O + Glyoxylate (R00472, EC 2.3.3.9). Catalysed by malate synthase: aceB (QHG49_04810), aceB (QHG49_07510).
Step 6: (S)-Malate <=> Oxaloacetate. Reaction R00342.

[Pantothenate biosynthesis, valine/L-aspartate => pantothenate (module M00119, complete in this genome)]
Step 1: L-Valine <=> 3-Methyl-2-oxobutanoic acid. Reaction R01214 (QHG49_11035), as in step 5 of module M00019.
Step 2: 3-Methyl-2-oxobutanoic acid <=> 2-Dehydropantoate. 5,10-Methylenetetrahydrofolate + 3-Methyl-2-oxobutanoic acid + H2O <=> Tetrahydrofolate + 2-Dehydropantoate (R01226, EC 2.1.2.11). Catalysed by 3-methyl-2-oxobutanoate hydroxymethyltransferase: panB (QHG49_24855).
Step 3: 2-Dehydropantoate <=> (R)-Pantoate. Reaction R02472.
Step 4: New starting compound: L-Aspartate <=> beta-Alanine. L-Aspartate <=> beta-Alanine + CO2 (R00489, EC 4.1.1.11, 4.1.1.15). Catalysed by aspartate 1-decarboxylase: QHG49_04520; glutamate decarboxylase: QHG49_16050.
Step 5: (R)-Pantoate + beta-Alanine <=> Pantothenate. ATP + (R)-Pantoate + beta-Alanine <=> AMP + Diphosphate + Pantothenate (R02473, EC 6.3.2.1). Catalysed by pantoate--beta-alanine ligase: panC (QHG49_15925).

[Leucine biosynthesis, 2-oxoisovalerate => 2-oxoisocaproate (module M00432, complete in this genome)]
Step 1: 3-Methyl-2-oxobutanoic acid + Acetyl-CoA <=> alpha-Isopropylmalate. alpha-Isopropylmalate + CoA <=> Acetyl-CoA + 3-Methyl-2-oxobutanoic acid + H2O (R01213, EC 2.3.3.13). Catalysed by 2-isopropylmalate synthase: cimA (QHG49_11000), leuA (QHG49_23620).
Step 2: alpha-Isopropylmalate <=> (2R,3S)-3-Isopropylmalate. alpha-Isopropylmalate <=> 2-Isopropylmaleate + H2O (R03968, EC 4.2.1.33). Catalysed by 3-isopropylmalate/(R)-2-methylmalate dehydratase large subunit: leuC (QHG49_10850); 3-isopropylmalate/(R)-2-methylmalate dehydratase small subunit: leuD (QHG49_10845). Then: (2R,3S)-3-Isopropylmalate <=> 2-Isopropylmaleate + H2O (R04001, EC 4.2.1.33). Catalysed by 3-isopropylmalate/(R)-2-methylmalate dehydratase large subunit: leuC; 3-isopropylmalate/(R)-2-methylmalate dehydratase small subunit: leuD.
Step 3: (2R,3S)-3-Isopropylmalate => 4-Methyl-2-oxopentanoate. (2R,3S)-3-Isopropylmalate + NAD+ <=> (2S)-2-Isopropyl-3-oxosuccinate + NADH + H+ (R04426, EC 1.1.1.85). Catalysed by 3-isopropylmalate dehydrogenase: QHG49_11040. Then: 4-Methyl-2-oxopentanoate + CO2 <=> (2S)-2-Isopropyl-3-oxosuccinate (R01652). Non-enzymatic.

[Ornithine-ammonia cycle (module M00978, complete in this genome)]
Step 1: Ammonia <=> L-Glutamine. Reaction R00253.
Step 2: L-Glutamine <=> Carbamoyl phosphate. 2 ATP + L-Glutamine + HCO3- + H2O <=> 2 ADP + Orthophosphate + L-Glutamate + Carbamoyl phosphate (R00575, EC 6.3.5.5). Catalysed by carbamoyl-phosphate synthase large subunit: carB (QHG49_28795); carbamoyl-phosphate synthase small subunit: carA (QHG49_28790).
Step 3: Carbamoyl phosphate <=> L-Citrulline. Carbamoyl phosphate + L-Ornithine <=> Orthophosphate + L-Citrulline (R01398, EC 2.1.3.3). Catalysed by ornithine carbamoyltransferase: argF (QHG49_08885), argF (QHG49_31155).
Step 4: L-Citrulline <=> N-(L-Arginino)succinate. Reaction R01954.
Step 5: N-(L-Arginino)succinate <=> L-Arginine. N-(L-Arginino)succinate <=> Fumarate + L-Arginine (R01086, EC 4.3.2.1). Catalysed by argininosuccinate lyase: argH (QHG49_28350).
Step 6: L-Arginine <=> CO2 + Ammonia. L-Arginine + 2 H2O <=> L-Ornithine + CO2 + 2 Ammonia (R13308, EC 3.5.3.27). Catalysed by arginine dihydrolase: QHG49_30020.

[Lysine biosynthesis, DAP aminotransferase pathway, aspartate => lysine (module M00527, partly present)]
Step 1: L-Aspartate <=> 4-Phospho-L-aspartate. ATP + L-Aspartate <=> ADP + 4-Phospho-L-aspartate (R00480, EC 2.7.2.4). Catalysed by aspartate kinase: QHG49_16475.
Step 2: 4-Phospho-L-aspartate <=> L-Aspartate 4-semialdehyde. L-Aspartate 4-semialdehyde + Orthophosphate + NADP+ <=> 4-Phospho-L-aspartate + NADPH + H+ (R02291, EC 1.2.1.11). Catalysed by aspartate-semialdehyde dehydrogenase: QHG49_16470, QHG49_23000.
Step 3: L-Aspartate 4-semialdehyde <=> (2S,4S)-4-Hydroxy-2,3,4,5-tetrahydrodipicolinate. Reaction R10147.
Step 4: (2S,4S)-4-Hydroxy-2,3,4,5-tetrahydrodipicolinate <=> 2,3,4,5-Tetrahydrodipicolinate. 2,3,4,5-Tetrahydrodipicolinate + NAD+ + H2O <=> (2S,4S)-4-Hydroxy-2,3,4,5-tetrahydrodipicolinate + NADH + H+ (R04198, EC 1.17.1.8). Catalysed by 4-hydroxy-tetrahydrodipicolinate reductase: dapB (QHG49_10045). Alternatively: 2,3,4,5-Tetrahydrodipicolinate + NADP+ + H2O <=> (2S,4S)-4-Hydroxy-2,3,4,5-tetrahydrodipicolinate + NADPH + H+ (R04199, EC 1.17.1.8). Catalysed by 4-hydroxy-tetrahydrodipicolinate reductase: dapB.
Step 5: 2,3,4,5-Tetrahydrodipicolinate <=> LL-2,6-Diaminoheptanedioate. Reaction R07613.
Step 6: LL-2,6-Diaminoheptanedioate <=> meso-2,6-Diaminoheptanedioate (R02735, EC 5.1.1.7). Catalysed by diaminopimelate epimerase: dapF (QHG49_09740).
Step 7: meso-2,6-Diaminoheptanedioate <=> L-Lysine. meso-2,6-Diaminoheptanedioate <=> L-Lysine + CO2 (R00451, EC 4.1.1.20). Catalysed by diaminopimelate decarboxylase: lysA (QHG49_11870).

[Siroheme biosynthesis, glutamyl-tRNA => siroheme (module M00846, partly present)]
Step 1: L-Glutamyl-tRNA(Glu) <=> (S)-4-Amino-5-oxopentanoate. Reaction R04109.
Step 2: (S)-4-Amino-5-oxopentanoate <=> 5-Aminolevulinate. Reaction R02272.
Step 3: 5-Aminolevulinate <=> Porphobilinogen. 2 5-Aminolevulinate <=> Porphobilinogen + 2 H2O (R00036, EC 4.2.1.24). Catalysed by porphobilinogen synthase: hemB (QHG49_15600).
Step 4: Porphobilinogen <=> Hydroxymethylbilane. 4 Porphobilinogen + H2O <=> Hydroxymethylbilane + 4 Ammonia (R00084, EC 2.5.1.61). Catalysed by hydroxymethylbilane synthase: hemC (QHG49_03055), hemC (QHG49_15655).
Step 5: Hydroxymethylbilane <=> Uroporphyrinogen III. Reaction R03165.
Step 6: Uroporphyrinogen III <=> Precorrin 2. 2 S-Adenosyl-L-methionine + Uroporphyrinogen III <=> 2 S-Adenosyl-L-homocysteine + Precorrin 2 (R03194, EC 2.1.1.107). Catalysed by uroporphyrin-III C-methyltransferase / precorrin-2 dehydrogenase / sirohydrochlorin ferrochelatase: cobA (QHG49_28435).
Step 7: Precorrin 2 <=> Sirohydrochlorin. Precorrin 2 + NAD+ <=> Sirohydrochlorin + NADH + H+ (R03947, EC 1.3.1.76). Catalysed by uroporphyrin-III C-methyltransferase / precorrin-2 dehydrogenase / sirohydrochlorin ferrochelatase: cobA.
Step 8: Sirohydrochlorin <=> Siroheme. Siroheme + 2 H+ <=> Fe2+ + Sirohydrochlorin (R02864, EC 4.99.1.4). Catalysed by uroporphyrin-III C-methyltransferase / precorrin-2 dehydrogenase / sirohydrochlorin ferrochelatase: cobA.

[Threonine biosynthesis, aspartate => homoserine => threonine (module M00018, partly present)]
Step 1: L-Aspartate <=> 4-Phospho-L-aspartate. Reaction R00480 (QHG49_16475), as in step 1 of module M00527.
Step 2: 4-Phospho-L-aspartate <=> L-Aspartate 4-semialdehyde. Reaction R02291 (QHG49_16470, QHG49_23000), as in step 2 of module M00527.
Step 3: L-Aspartate 4-semialdehyde <=> L-Homoserine. Reaction R01773 or R01775.
Step 4: L-Homoserine <=> O-Phospho-L-homoserine. ATP + L-Homoserine <=> ADP + O-Phospho-L-homoserine (R01771, EC 2.7.1.39). Catalysed by homoserine kinase: thrB (QHG49_11855).
Step 5: O-Phospho-L-homoserine <=> L-Threonine. O-Phospho-L-homoserine + H2O <=> L-Threonine + Orthophosphate (R01466, EC 4.2.3.1). Catalysed by threonine synthase: thrC (QHG49_11860), thrC (QHG49_19455).

[Trehalose biosynthesis, D-glucose-1P => trehalose (module M00565, partly present)]
Step 1: D-Glucose 1-phosphate <=> ADP-glucose. Reaction R00948.
Step 2: ADP-glucose <=> Amylose. Reaction R02421.
Step 3: Amylose <=> Starch (R02110, EC 2.4.1.18). Catalysed by 1,4-alpha-glucan branching enzyme: glgB (QHG49_03120), glgB (QHG49_11490).
Step 4: Starch <=> Maltodextrin. Starch + n H2O <=> (n+1) Maltodextrin (R11261, EC 3.2.1.68). Catalysed by isoamylase: glgX (QHG49_03090), glgX (QHG49_08070), glgX (QHG49_11390), glgX (QHG49_33715).
Step 5: Maltodextrin <=> 1-alpha-D-[(1->4)-alpha-D-Glucosyl](n-1)-alpha-D-glucopyranoside (R01824, EC 5.4.99.15). Catalysed by (1->4)-alpha-D-glucan 1-alpha-D-glucosylmutase: treY (QHG49_08075).
Step 6: 1-alpha-D-[(1->4)-alpha-D-Glucosyl](n-1)-alpha-D-glucopyranoside <=> alpha,alpha-Trehalose. 1-alpha-D-[(1->4)-alpha-D-Glucosyl](n-1)-alpha-D-glucopyranoside + H2O <=> alpha,alpha-Trehalose + Maltodextrin (R11256, EC 3.2.1.141). Catalysed by maltooligosyltrehalose trehalohydrolase: treZ (QHG49_08095).

[Phenylalanine biosynthesis, chorismate => phenylpyruvate => phenylalanine (module M00024, partly present)]
Step 1: Chorismate <=> Prephenate (R01715, EC 5.4.99.5). Catalysed by chorismate mutase: aroH (QHG49_27375).
Step 2: Prephenate <=> Phenylpyruvate. Prephenate <=> Phenylpyruvate + H2O + CO2 (R01373, EC 4.2.1.51). Catalysed by prephenate dehydratase: pheA (QHG49_18005).
Step 3: Phenylpyruvate <=> L-Phenylalanine. L-Phenylalanine + 2-Oxoglutarate <=> Phenylpyruvate + L-Glutamate (R00694, EC 2.6.1.1). Catalysed by aspartate aminotransferase: QHG49_21005.

[Ergothioneine biosynthesis, bacteria, histidine => ergothioneine (module M01062, partly present)]
Step 1: L-Glutamate + L-Cysteine => gamma-L-Glutamyl-L-cysteine. ATP + L-Glutamate + L-Cysteine <=> ADP + Orthophosphate + gamma-L-Glutamyl-L-cysteine (R00894, EC 6.3.2.2). Catalysed by glutamate---cysteine ligase: egtA (QHG49_04295).
Step 2: New starting compound: L-Histidine => Hercynine. L-Histidine + 3 S-Adenosyl-L-methionine + H+ <=> Hercynine + 3 S-Adenosyl-L-homocysteine (R01169, EC 2.1.1.44). Catalysed by L-histidine Nalpha-methyltransferase: egtD (QHG49_04310).
Step 3: gamma-L-Glutamyl-L-cysteine + Hercynine => gamma-L-Glutamyl-S-(hercyn-2-yl)-L-cysteine S-oxide. Hercynine + gamma-L-Glutamyl-L-cysteine + Oxygen <=> gamma-L-Glutamyl-S-(hercyn-2-yl)-L-cysteine S-oxide + H2O (R11013, EC 1.14.99.50). Catalysed by gamma-glutamyl hercynylcysteine S-oxide synthase: egtB (QHG49_04300).
Step 4: gamma-L-Glutamyl-S-(hercyn-2-yl)-L-cysteine S-oxide => S-(Hercyn-2-yl)-L-cysteine S-oxide. gamma-L-Glutamyl-S-(hercyn-2-yl)-L-cysteine S-oxide + H2O <=> S-(Hercyn-2-yl)-L-cysteine S-oxide + L-Glutamate (R11021, EC 3.5.1.118). Catalysed by gamma-glutamyl hercynylcysteine S-oxide hydrolase: egtC (QHG49_04305).
Step 5: S-(Hercyn-2-yl)-L-cysteine S-oxide => Ergothioneine. Reaction R11023.

[Further reactions]
* OPC8-CoA <=> trans-2-Enoyl-OPC8-CoA. OPC8-CoA + FAD <=> trans-2-Enoyl-OPC8-CoA + FADH2 (R07888, EC 1.3.3.6). Catalysed by acyl-CoA oxidase: QHG49_09875.
* OPC6-CoA <=> trans-2-Enoyl-OPC6-CoA. OPC6-CoA + FAD <=> trans-2-Enoyl-OPC6-CoA + FADH2 (R07892, EC 1.3.3.6). Catalysed by acyl-CoA oxidase: QHG49_09875.
* OPC4-CoA <=> trans-2-Enoyl-OPC4-CoA. OPC4-CoA + FAD <=> trans-2-Enoyl-OPC4-CoA + FADH2 (R07896, EC 1.3.3.6). Catalysed by acyl-CoA oxidase: QHG49_09875.
* 15-cis-Phytoene <=> all-trans-Phytofluene. 15-cis-Phytoene + Acceptor <=> all-trans-Phytofluene + Reduced acceptor (R09692, EC 1.3.99.28, 1.3.99.29, 1.3.99.31). Catalysed by phytoene desaturase: crtI (QHG49_33610).
* all-trans-Phytofluene <=> all-trans-zeta-Carotene. all-trans-Phytofluene + Acceptor <=> all-trans-zeta-Carotene + Reduced acceptor (R04787, EC 1.3.99.28, 1.3.99.29, 1.3.99.31). Catalysed by phytoene desaturase: crtI.
* all-trans-zeta-Carotene <=> all-trans-Neurosporene. all-trans-zeta-Carotene + Reduced acceptor + Oxygen <=> all-trans-Neurosporene + 2 H2O + Acceptor (R04798, EC 1.3.99.26, 1.3.99.28, 1.3.99.31). Catalysed by phytoene desaturase: crtI.
* all-trans-Neurosporene <=> Lycopene. all-trans-Neurosporene + Reduced acceptor + Oxygen <=> Lycopene + Acceptor + 2 H2O (R04800, EC 1.3.99.26, 1.3.99.31). Catalysed by phytoene desaturase: crtI.
* Acetyl-CoA <=> Acetoacetyl-CoA. 2 Acetyl-CoA <=> CoA + Acetoacetyl-CoA (R00238, EC 2.3.1.9). Catalysed by acetyl-CoA C-acetyltransferase: QHG49_11655.
* L-Glutamate <=> L-Glutamyl-tRNA(Glu). tRNA(Glu) + L-Glutamate + ATP <=> L-Glutamyl-tRNA(Glu) + Diphosphate + AMP (R05578, EC 6.1.1.17). Catalysed by glutamyl-tRNA synthetase: gltX (QHG49_10895).
* Uroporphyrinogen III <=> Coproporphyrinogen III. Uroporphyrinogen III <=> Coproporphyrinogen III + 4 CO2 (R03197, EC 4.1.1.37). Catalysed by uroporphyrinogen decarboxylase: hemE (QHG49_08350).
* Hydrogen peroxide <=> Oxygen. 2 Hydrogen peroxide <=> Oxygen + 2 H2O (R00009, EC 1.11.1.6). Catalysed by catalase: QHG49_07640.
* Glycine <=> L-Serine. 5,10-Methylenetetrahydrofolate + Glycine + H2O <=> Tetrahydrofolate + L-Serine (R00945, EC 2.1.2.1). Catalysed by glycine hydroxymethyltransferase: glyA (QHG49_11815).
* Glycine <=> Ammonia. Glycine + Tetrahydrofolate + NAD+ <=> 5,10-Methylenetetrahydrofolate + Ammonia + CO2 + NADH + H+ (R01221, EC 1.4.1.27). Catalysed by glycine cleavage system P protein (glycine dehydrogenase): gcvP (QHG49_29385); dihydrolipoyl dehydrogenase: lpdA (QHG49_25235); glycine cleavage system T protein (aminomethyltransferase): gcvT (QHG49_11320); glycine cleavage system H protein: gcvH (QHG49_11325), gcvH (QHG49_29460).
* 5-Amino-6-(1-D-ribitylamino)uracil + L-3,4-Dihydroxybutan-2-one 4-phosphate <=> 6,7-Dimethyl-8-(D-ribityl)lumazine. 5-Amino-6-(1-D-ribitylamino)uracil + L-3,4-Dihydroxybutan-2-one 4-phosphate <=> 6,7-Dimethyl-8-(D-ribityl)lumazine + 2 H2O + Orthophosphate (R04457, EC 2.5.1.78). Catalysed by 6,7-dimethyl-8-ribityllumazine synthase: ribH (QHG49_29020).
* 4-Hydroxybenzoate + all-trans-Polyprenyl diphosphate <=> 4-Hydroxy-3-polyprenylbenzoate. all-trans-Polyprenyl diphosphate + 4-Hydroxybenzoate <=> 4-Hydroxy-3-polyprenylbenzoate + Diphosphate (R05000, EC 2.5.1.39). Catalysed by 4-hydroxybenzoate polyprenyltransferase: mqnP (QHG49_15345).
* Pretetramid <=> 6-Methylpretetramide. S-Adenosyl-L-methionine + Pretetramid <=> S-Adenosyl-L-homocysteine + 6-Methylpretetramide (R09189, EC 2.1.1.-). Catalysed by C-methyltransferase: QHG49_19335.
* D-Fructose 6-phosphate <=> D-Mannose 6-phosphate. D-Mannose 6-phosphate <=> D-Fructose 6-phosphate (R00772, EC 5.3.1.8). Catalysed by mannose-6-phosphate isomerase: manA (QHG49_21295).
* D-Mannose 6-phosphate <=> D-Mannose 1-phosphate (R01818, EC 5.4.2.8). Catalysed by mannose-1-phosphate guanylyltransferase / phosphomannomutase: QHG49_29335.
* D-Mannose 1-phosphate <=> GDP-mannose. GTP + D-Mannose 1-phosphate <=> Diphosphate + GDP-mannose (R00885, EC 2.7.7.13). Catalysed by mannose-1-phosphate guanylyltransferase: QHG49_21220; mannose-1-phosphate guanylyltransferase / phosphomannomutase: QHG49_29335.
* Indoleglycerol phosphate <=> Indole. Indoleglycerol phosphate <=> Indole + D-Glyceraldehyde 3-phosphate (R02340, EC 4.2.1.20). Catalysed by tryptophan synthase alpha chain: trpA (QHG49_26000).
* L-Methionine <=> S-Adenosyl-L-methionine. Orthophosphate + Diphosphate + S-Adenosyl-L-methionine <=> ATP + L-Methionine + H2O (R00177, EC 2.5.1.6). Catalysed by S-adenosylmethionine synthetase: metK (QHG49_11975), metK (QHG49_28830).
* 2-Dehydro-3-deoxy-D-arabino-heptonate 7-phosphate <=> 3-Dehydroquinate. 2-Dehydro-3-deoxy-D-arabino-heptonate 7-phosphate <=> 3-Dehydroquinate + Orthophosphate (R03083, EC 4.2.3.4). Catalysed by 3-dehydroquinate synthase: aroB (QHG49_28740).
* 3-Dehydroquinate <=> 3-Dehydroshikimate. 3-Dehydroquinate <=> 3-Dehydroshikimate + H2O (R03084, EC 4.2.1.10). Catalysed by 3-dehydroquinate dehydratase II: aroQ (QHG49_26440).
* Shikimate 3-phosphate <=> 5-O-(1-Carboxyvinyl)-3-phosphoshikimate. Phosphoenolpyruvate + Shikimate 3-phosphate <=> Orthophosphate + 5-O-(1-Carboxyvinyl)-3-phosphoshikimate (R03460, EC 2.5.1.19). Catalysed by 3-phosphoshikimate 1-carboxyvinyltransferase: aroA (QHG49_12510).
* 5-O-(1-Carboxyvinyl)-3-phosphoshikimate <=> Chorismate. 5-O-(1-Carboxyvinyl)-3-phosphoshikimate <=> Chorismate + Orthophosphate (R01714, EC 4.2.3.5). Catalysed by chorismate synthase: aroC (QHG49_28730).
* L-4-Hydroxyphenylglycine + L-Arginine + L-Serine <=> Nocardicin G. 5 ATP + 3 L-4-Hydroxyphenylglycine + L-Arginine + L-Serine + H2O <=> 5 AMP + 5 Diphosphate + Nocardicin G + L-4-Hydroxyphenylglycyl-L-arginine (R10880). Catalysed by MbtH protein: QHG49_09130.
* O-Phospho-L-serine <=> N-[(2S)-2-Amino-2-carboxyethyl]-L-glutamate. O-Phospho-L-serine + L-Glutamate <=> N-[(2S)-2-Amino-2-carboxyethyl]-L-glutamate + Orthophosphate (R11705, EC 2.5.1.140). Catalysed by N-(2-amino-2-carboxyethyl)-L-glutamate synthase: sbnA (QHG49_30260).
* 1-(2-Carboxyphenylamino)-1-deoxy-D-ribulose 5-phosphate <=> Indoleglycerol phosphate. 1-(2-Carboxyphenylamino)-1-deoxy-D-ribulose 5-phosphate <=> Indoleglycerol phosphate + CO2 + H2O (R03508, EC 4.1.1.48). Catalysed by indole-3-glycerol phosphate synthase: trpC (QHG49_25985).
* Indoleglycerol phosphate <=> L-Tryptophan. L-Serine + Indoleglycerol phosphate <=> L-Tryptophan + D-Glyceraldehyde 3-phosphate + H2O (R02722, EC 4.2.1.20). Catalysed by tryptophan synthase alpha chain: trpA.
* L-Arogenate <=> L-Phenylalanine. L-Arogenate <=> L-Phenylalanine + H2O + CO2 (R00691, EC 4.2.1.51). Catalysed by prephenate dehydratase: pheA.
* L-Lysine <=> Cadaverine. L-Lysine <=> Cadaverine + CO2 (R00462, EC 4.1.1.18). Catalysed by lysine decarboxylase: desA (QHG49_22310).
